A KEGG organism pathway
Organism: Pseudomonas sp. CCOS 191 (Prokaryotes > Bacteria > other Gammaproteobacteria > Pseudomonas)
Projected from a reference pathway through KEGG orthologs, so not all of it need apply to this organism.

Genes:
* CCOS191_3401: arginase [K01476; EC 3.5.3.1]
* CCOS191_0953: ornithine decarboxylase [K01581; EC 4.1.1.17]
* petA (CCOS191_4413): Ubiquinol-cytochrome c reductase iron-sulfur subunit [K00411; EC 7.1.1.8]

The pathway described above: Efferocytosis - Pseudomonas sp. CCOS 191
KEGG pathway psec04148
Class: Cellular Processes > Transport and catabolism
